Riboflavin metabolism in an organism or community that the file does not name
Subsystem of ModelinRefCondition_orot (SystemsBioinformatics/cbmpy), a genome-scale metabolic model of an organism or community that the file does not name. It holds 3 reactions.
The model file names no subsystems; reactions are grouped by the subsystem or pathway that their identifiers have in BiGG, VMH, KEGG or MetaCyc, so a group may be only a fragment of its pathway.

1. acid phosphatase (FMN) (ACP1_FMN), EC 3.1.3.102, 3.1.3.2
   H2O + FMN -> Phosphate + Riboflavin  (cytosol)

2. GTP cyclohydrolase II (GTPCII)
   3 H2O + GTP -> 2 H+ + Diphosphate + Formate + 2,5-Diamino-6-hydroxy-4-(5'-phosphoribosylamino)-pyrimidine  (cytosol)

3. diaminohydroxyphosphoribosylaminopyrimidine deaminase (DHPPDA)
   H+ + H2O + 2,5-Diamino-6-hydroxy-4-(5'-phosphoribosylamino)-pyrimidine -> Ammonium + 5-Amino-6-(5'-phosphoribosylamino)uracil  (cytosol)